# Biosynthesis of secondary metabolites - Citrobacter arsenatis (part 1 of 3)
KEGG pathway cars01110
Organism: Citrobacter arsenatis (Prokaryotes > Bacteria > Enterobacteria > Citrobacter)
Genes are placed on KEGG's reference pathway by orthology. The organism may not use every step.
Class: Pathway map

Heme biosynthesis, plants and bacteria, glutamate => heme (module M00121, complete in this genome)
1) L-Glutamate <=> L-Glutamyl-tRNA(Glu). tRNA(Glu) + L-Glutamate + ATP <=> L-Glutamyl-tRNA(Glu) + Diphosphate + AMP (R05578, EC 6.1.1.17). Catalysed by glutamyl-tRNA synthetase: gltX (E1B03_18975).
2) L-Glutamyl-tRNA(Glu) <=> (S)-4-Amino-5-oxopentanoate. L-Glutamyl-tRNA(Glu) + NADPH + H+ <=> (S)-4-Amino-5-oxopentanoate + tRNA(Glu) + NADP+ (R04109, EC 1.2.1.70). Catalysed by glutamyl-tRNA reductase: hemA (E1B03_14940).
3) (S)-4-Amino-5-oxopentanoate <=> 5-Aminolevulinate. 5-Aminolevulinate <=> (S)-4-Amino-5-oxopentanoate (R02272, EC 5.4.3.8). Catalysed by glutamate-1-semialdehyde 2,1-aminomutase: hemL (E1B03_05280).
4) 5-Aminolevulinate <=> Porphobilinogen. 2 5-Aminolevulinate <=> Porphobilinogen + 2 H2O (R00036, EC 4.2.1.24). Catalysed by porphobilinogen synthase: hemB (E1B03_06535).
5) Porphobilinogen <=> Hydroxymethylbilane. 4 Porphobilinogen + H2O <=> Hydroxymethylbilane + 4 Ammonia (R00084, EC 2.5.1.61). Catalysed by hydroxymethylbilane synthase: hemC (E1B03_01405).
6) Hydroxymethylbilane <=> Uroporphyrinogen III. Hydroxymethylbilane <=> Uroporphyrinogen III + H2O (R03165, EC 4.2.1.75). Catalysed by uroporphyrinogen-III synthase: hemD (E1B03_01400).
7) Uroporphyrinogen III <=> Coproporphyrinogen III. Uroporphyrinogen III <=> Coproporphyrinogen III + 4 CO2 (R03197, EC 4.1.1.37). Catalysed by uroporphyrinogen decarboxylase: hemE (E1B03_02420).
8) Coproporphyrinogen III <=> Protoporphyrinogen IX. Coproporphyrinogen III + Oxygen <=> Protoporphyrinogen IX + 2 CO2 + 2 H2O (R03220, EC 1.3.3.3). Catalysed by coproporphyrinogen III oxidase: hemF (E1B03_19185). Alternatively: Coproporphyrinogen III + 2 S-Adenosyl-L-methionine <=> Protoporphyrinogen IX + 2 CO2 + 2 L-Methionine + 2 5'-Deoxyadenosine (R06895, EC 1.3.98.3). Catalysed by oxygen-independent coproporphyrinogen III oxidase: hemN (E1B03_01695).
9) Protoporphyrinogen IX <=> Protoporphyrin. Protoporphyrinogen IX + 3 Quinone <=> Protoporphyrin + 3 Hydroquinone (R09489, EC 1.3.5.3). Catalysed by menaquinone-dependent protoporphyrinogen oxidase: hemG (E1B03_01615).
10) Protoporphyrin <=> Heme. Protoporphyrin + Fe2+ <=> Heme + 2 H+ (R00310, EC 4.98.1.1). Catalysed by protoporphyrin/coproporphyrin ferrochelatase: E1B03_07155.

Valine/isoleucine biosynthesis, pyruvate => valine / 2-oxobutanoate => isoleucine (module M00019, complete in this genome)
1) Pyruvate <=> (S)-2-Acetolactate. (S)-2-Acetolactate + CO2 <=> 2 Pyruvate (R00226, EC 2.2.1.6). Catalysed by acetolactate synthase I/II/III large subunit: E1B03_01230, ilvI (E1B03_04935), ilvB (E1B03_25985); acetolactate synthase I/III small subunit: ilvN (E1B03_04940), ilvN (E1B03_25980); acetolactate synthase II small subunit: ilvM (E1B03_01235).
2) (S)-2-Acetolactate <=> 3-Hydroxy-3-methyl-2-oxobutanoic acid (R05071, EC 1.1.1.86). Catalysed by ketol-acid reductoisomerase: ilvC (E1B03_01265).
3) 3-Hydroxy-3-methyl-2-oxobutanoic acid <=> (R)-2,3-Dihydroxy-3-methylbutanoate. (R)-2,3-Dihydroxy-3-methylbutanoate + NADP+ <=> 3-Hydroxy-3-methyl-2-oxobutanoic acid + NADPH + H+ (R04440, EC 1.1.1.86). Catalysed by ketol-acid reductoisomerase: ilvC.
* Alternative to steps 2-3: (S)-2-Acetolactate => (R)-2,3-Dihydroxy-3-methylbutanoate. (R)-2,3-Dihydroxy-3-methylbutanoate + NADP+ <=> (S)-2-Acetolactate + NADPH + H+ (R04439, EC 1.1.1.86). Catalysed by ketol-acid reductoisomerase: ilvC.
4) (R)-2,3-Dihydroxy-3-methylbutanoate <=> 3-Methyl-2-oxobutanoic acid. (R)-2,3-Dihydroxy-3-methylbutanoate <=> 3-Methyl-2-oxobutanoic acid + H2O (R04441, EC 4.2.1.9). Catalysed by dihydroxy-acid dehydratase: ilvD (E1B03_01245), ilvD (E1B03_12315).
5) 3-Methyl-2-oxobutanoic acid <=> L-Valine. L-Valine + 2-Oxoglutarate <=> 3-Methyl-2-oxobutanoic acid + L-Glutamate (R01214, EC 2.6.1.42). Catalysed by branched-chain amino acid aminotransferase: E1B03_01240.
6) New starting compound: 2-Oxobutanoate <=> (S)-2-Aceto-2-hydroxybutanoate. Pyruvate + 2-Oxobutanoate <=> (S)-2-Aceto-2-hydroxybutanoate + CO2 (R08648, EC 2.2.1.6). Catalysed by acetolactate synthase I/II/III large subunit: E1B03_01230, ilvI, ilvB; acetolactate synthase I/III small subunit: ilvN; acetolactate synthase II small subunit: ilvM.
7) (S)-2-Aceto-2-hydroxybutanoate <=> (R)-3-Hydroxy-3-methyl-2-oxopentanoate (R05069, EC 1.1.1.86). Catalysed by ketol-acid reductoisomerase: ilvC.
8) (R)-3-Hydroxy-3-methyl-2-oxopentanoate <=> (R)-2,3-Dihydroxy-3-methylpentanoate. (R)-2,3-Dihydroxy-3-methylpentanoate + NADP+ <=> (R)-3-Hydroxy-3-methyl-2-oxopentanoate + NADPH + H+ (R05068, EC 1.1.1.86). Catalysed by ketol-acid reductoisomerase: ilvC.
9) (R)-2,3-Dihydroxy-3-methylpentanoate <=> (S)-3-Methyl-2-oxopentanoic acid. (R)-2,3-Dihydroxy-3-methylpentanoate <=> (S)-3-Methyl-2-oxopentanoic acid + H2O (R05070, EC 4.2.1.9). Catalysed by dihydroxy-acid dehydratase: ilvD.
10) (S)-3-Methyl-2-oxopentanoic acid <=> L-Isoleucine. L-Isoleucine + 2-Oxoglutarate <=> (S)-3-Methyl-2-oxopentanoic acid + L-Glutamate (R02199, EC 2.6.1.42). Catalysed by branched-chain amino acid aminotransferase: E1B03_01240.

Histidine biosynthesis, PRPP => histidine (module M00026, complete in this genome)
1) 5-Phospho-alpha-D-ribose 1-diphosphate <=> 1-(5-Phospho-D-ribosyl)-ATP. 1-(5-Phospho-D-ribosyl)-ATP + Diphosphate <=> ATP + 5-Phospho-alpha-D-ribose 1-diphosphate (R01071, EC 2.4.2.17). Catalysed by ATP phosphoribosyltransferase: hisG (E1B03_16885).
2) 1-(5-Phospho-D-ribosyl)-ATP <=> Phosphoribosyl-AMP. 1-(5-Phospho-D-ribosyl)-ATP + H2O <=> Phosphoribosyl-AMP + Diphosphate (R04035, EC 3.6.1.31). Catalysed by phosphoribosyl-AMP cyclohydrolase / phosphoribosyl-ATP pyrophosphohydrolase: E1B03_16920.
3) Phosphoribosyl-AMP <=> 5-(5-Phospho-D-ribosylaminoformimino)-1-(5-phosphoribosyl)-imidazole-4-carboxamide. Phosphoribosyl-AMP + H2O <=> 5-(5-Phospho-D-ribosylaminoformimino)-1-(5-phosphoribosyl)-imidazole-4-carboxamide (R04037, EC 3.5.4.19). Catalysed by phosphoribosyl-AMP cyclohydrolase / phosphoribosyl-ATP pyrophosphohydrolase: E1B03_16920.
4) 5-(5-Phospho-D-ribosylaminoformimino)-1-(5-phosphoribosyl)-imidazole-4-carboxamide <=> N-(5'-Phospho-D-1'-ribulosylformimino)-5-amino-1-(5''-phospho-D-ribosyl)-4-imidazolecarboxamide (R04640, EC 5.3.1.16). Catalysed by phosphoribosylformimino-5-aminoimidazole carboxamide ribotide isomerase: hisA (E1B03_16910).
5) N-(5'-Phospho-D-1'-ribulosylformimino)-5-amino-1-(5''-phospho-D-ribosyl)-4-imidazolecarboxamide <=> D-erythro-1-(Imidazol-4-yl)glycerol 3-phosphate. N-(5'-Phospho-D-1'-ribulosylformimino)-5-amino-1-(5''-phospho-D-ribosyl)-4-imidazolecarboxamide + L-Glutamine <=> D-erythro-1-(Imidazol-4-yl)glycerol 3-phosphate + 1-(5'-Phosphoribosyl)-5-amino-4-imidazolecarboxamide + L-Glutamate (R04558, EC 4.3.2.10). Catalysed by imidazole glycerol-phosphate synthase subunit HisF: hisF (E1B03_16915); imidazole glycerol-phosphate synthase subunit HisH: hisH (E1B03_16905).
6) D-erythro-1-(Imidazol-4-yl)glycerol 3-phosphate <=> 3-(Imidazol-4-yl)-2-oxopropyl phosphate. D-erythro-1-(Imidazol-4-yl)glycerol 3-phosphate <=> 3-(Imidazol-4-yl)-2-oxopropyl phosphate + H2O (R03457, EC 4.2.1.19). Catalysed by imidazoleglycerol-phosphate dehydratase / histidinol-phosphatase: hisB (E1B03_16900).
7) 3-(Imidazol-4-yl)-2-oxopropyl phosphate <=> L-Histidinol phosphate. L-Histidinol phosphate + 2-Oxoglutarate <=> 3-(Imidazol-4-yl)-2-oxopropyl phosphate + L-Glutamate (R03243, EC 2.6.1.9). Catalysed by histidinol-phosphate aminotransferase: hisC (E1B03_16895).
8) L-Histidinol phosphate <=> L-Histidinol. L-Histidinol phosphate + H2O <=> L-Histidinol + Orthophosphate (R03013, EC 3.1.3.15). Catalysed by imidazoleglycerol-phosphate dehydratase / histidinol-phosphatase: hisB.
9) L-Histidinol <=> L-Histidinal. L-Histidinol + NAD+ <=> L-Histidinal + NADH + H+ (R03012, EC 1.1.1.23). Catalysed by histidinol dehydrogenase: hisD (E1B03_16890).
10) L-Histidinal <=> L-Histidine. L-Histidinal + H2O + NAD+ <=> L-Histidine + NADH + H+ (R01163, EC 1.1.1.23). Catalysed by histidinol dehydrogenase: hisD.

Riboflavin biosynthesis, plants and bacteria, GTP => riboflavin/FMN/FAD (module M00125, complete in this genome)
1) GTP <=> 2,5-Diamino-6-(5-phospho-D-ribosylamino)pyrimidin-4(3H)-one. GTP + 4 H2O <=> Formate + 2,5-Diamino-6-(5-phospho-D-ribosylamino)pyrimidin-4(3H)-one + 2 Orthophosphate (R00425, EC 3.5.4.25). Catalysed by GTP cyclohydrolase II: ribA (E1B03_14295).
2) 2,5-Diamino-6-(5-phospho-D-ribosylamino)pyrimidin-4(3H)-one <=> 5-Amino-6-(5'-phosphoribosylamino)uracil. 2,5-Diamino-6-(5-phospho-D-ribosylamino)pyrimidin-4(3H)-one + H2O <=> 5-Amino-6-(5'-phosphoribosylamino)uracil + Ammonia (R03459, EC 3.5.4.26). Catalysed by diaminohydroxyphosphoribosylaminopyrimidine deaminase / 5-amino-6-(5-phosphoribosylamino)uracil reductase: ribD (E1B03_06785).
3) 5-Amino-6-(5'-phosphoribosylamino)uracil <=> 5-Amino-6-(5'-phospho-D-ribitylamino)uracil. 5-Amino-6-(5'-phospho-D-ribitylamino)uracil + NADP+ <=> 5-Amino-6-(5'-phosphoribosylamino)uracil + NADPH + H+ (R03458, EC 1.1.1.193). Catalysed by diaminohydroxyphosphoribosylaminopyrimidine deaminase / 5-amino-6-(5-phosphoribosylamino)uracil reductase: ribD.
4) 5-Amino-6-(5'-phospho-D-ribitylamino)uracil <=> 5-Amino-6-(1-D-ribitylamino)uracil. 5-Amino-6-(5'-phospho-D-ribitylamino)uracil + H2O <=> 5-Amino-6-(1-D-ribitylamino)uracil + Orthophosphate (R07280, EC 3.1.3.104). Catalysed by FMN hydrolase / 5-amino-6-(5-phospho-D-ribitylamino)uracil phosphatase: E1B03_09435; FMN hydrolase / 5-amino-6-(5-phospho-D-ribitylamino)uracil phosphatase: yigB (E1B03_01440).
5) New starting compound: D-Ribulose 5-phosphate <=> L-3,4-Dihydroxybutan-2-one 4-phosphate. D-Ribulose 5-phosphate <=> L-3,4-Dihydroxybutan-2-one 4-phosphate + Formate (R07281, EC 4.1.99.12). Catalysed by 3,4-dihydroxy 2-butanone 4-phosphate synthase: ribB (E1B03_22530).
6) 5-Amino-6-(1-D-ribitylamino)uracil + L-3,4-Dihydroxybutan-2-one 4-phosphate <=> 6,7-Dimethyl-8-(D-ribityl)lumazine. 5-Amino-6-(1-D-ribitylamino)uracil + L-3,4-Dihydroxybutan-2-one 4-phosphate <=> 6,7-Dimethyl-8-(D-ribityl)lumazine + 2 H2O + Orthophosphate (R04457, EC 2.5.1.78). Catalysed by 6,7-dimethyl-8-ribityllumazine synthase: ribE (E1B03_06790).
7) 6,7-Dimethyl-8-(D-ribityl)lumazine <=> Riboflavin. 2 6,7-Dimethyl-8-(D-ribityl)lumazine <=> Riboflavin + 5-Amino-6-(1-D-ribitylamino)uracil (R00066, EC 2.5.1.9). Catalysed by riboflavin synthase: E1B03_12505.
8) Riboflavin <=> FMN. ATP + Riboflavin <=> ADP + FMN (R00549, EC 2.7.1.26). Catalysed by riboflavin kinase / FMN adenylyltransferase: ribF (E1B03_04630).
9) FMN <=> FAD. ATP + FMN <=> Diphosphate + FAD (R00161, EC 2.7.7.2). Catalysed by riboflavin kinase / FMN adenylyltransferase: ribF.

Menaquinone biosynthesis, chorismate (+ polyprenyl-PP) => menaquinol (module M00116, complete in this genome)
1) Chorismate <=> Isochorismate (R01717, EC 5.4.4.2). Catalysed by isochorismate synthase: entC (E1B03_08130); menaquinone-specific isochorismate synthase: menF (E1B03_18285).
2) Isochorismate <=> 2-Succinyl-5-enolpyruvyl-6-hydroxy-3-cyclohexene-1-carboxylate. Isochorismate + 2-Oxoglutarate <=> 2-Succinyl-5-enolpyruvyl-6-hydroxy-3-cyclohexene-1-carboxylate + CO2 (R08165, EC 2.2.1.9). Catalysed by 2-succinyl-5-enolpyruvyl-6-hydroxy-3-cyclohexene-1-carboxylate synthase: menD (E1B03_18280).
3) 2-Succinyl-5-enolpyruvyl-6-hydroxy-3-cyclohexene-1-carboxylate <=> (1R,6R)-6-Hydroxy-2-succinylcyclohexa-2,4-diene-1-carboxylate. 2-Succinyl-5-enolpyruvyl-6-hydroxy-3-cyclohexene-1-carboxylate <=> (1R,6R)-6-Hydroxy-2-succinylcyclohexa-2,4-diene-1-carboxylate + Pyruvate (R08166, EC 4.2.99.20). Catalysed by 2-succinyl-6-hydroxy-2,4-cyclohexadiene-1-carboxylate synthase: menH (E1B03_18275).
4) (1R,6R)-6-Hydroxy-2-succinylcyclohexa-2,4-diene-1-carboxylate <=> 2-Succinylbenzoate. 2-Succinylbenzoate + H2O <=> (1R,6R)-6-Hydroxy-2-succinylcyclohexa-2,4-diene-1-carboxylate (R04031, EC 4.2.1.113). Catalysed by o-succinylbenzoate synthase: menC (E1B03_18265).
5) 2-Succinylbenzoate <=> 2-Succinylbenzoyl-CoA. ATP + 2-Succinylbenzoate + CoA <=> AMP + Diphosphate + 2-Succinylbenzoyl-CoA (R04030, EC 6.2.1.26). Catalysed by o-succinylbenzoate---CoA ligase: menE (E1B03_18260).
6) 2-Succinylbenzoyl-CoA <=> 1,4-Dihydroxy-2-naphthoyl-CoA. 2-Succinylbenzoyl-CoA <=> 1,4-Dihydroxy-2-naphthoyl-CoA + H2O (R07263, EC 4.1.3.36). Catalysed by naphthoate synthase: menB (E1B03_18270).
7) 1,4-Dihydroxy-2-naphthoyl-CoA <=> 1,4-Dihydroxy-2-naphthoate. 1,4-Dihydroxy-2-naphthoyl-CoA + H2O <=> 1,4-Dihydroxy-2-naphthoate + CoA (R07262, EC 3.1.2.28). Catalysed by 1,4-dihydroxy-2-naphthoyl-CoA hydrolase: menI (E1B03_12115).
8) 1,4-Dihydroxy-2-naphthoate + all-trans-Polyprenyl diphosphate <=> Demethylmenaquinol. all-trans-Polyprenyl diphosphate + 1,4-Dihydroxy-2-naphthoate <=> Demethylmenaquinol + Diphosphate + CO2 (R10757, EC 2.5.1.74). Catalysed by 1,4-dihydroxy-2-naphthoate polyprenyltransferase: menA (E1B03_02045).
9) Demethylmenaquinol <=> Menaquinol. Demethylmenaquinol + S-Adenosyl-L-methionine <=> Menaquinol + S-Adenosyl-L-homocysteine (R09736, EC 2.1.1.163). Catalysed by demethylmenaquinone methyltransferase / 2-methoxy-6-polyprenyl-1,4-benzoquinol methylase: ubiE (E1B03_01530).

Ubiquinone biosynthesis, prokaryotes, chorismate (+ polyprenyl-PP) => ubiquinol (module M00117, complete in this genome)
1) Chorismate <=> 4-Hydroxybenzoate. 4-Hydroxybenzoate + Pyruvate <=> Chorismate (R01302, EC 4.1.3.40). Catalysed by chorismate lyase: ubiC (E1B03_02660).
2) 4-Hydroxybenzoate + all-trans-Polyprenyl diphosphate <=> 4-Hydroxy-3-polyprenylbenzoate. all-trans-Polyprenyl diphosphate + 4-Hydroxybenzoate <=> 4-Hydroxy-3-polyprenylbenzoate + Diphosphate (R05000, EC 2.5.1.39). Catalysed by 4-hydroxybenzoate polyprenyltransferase: E1B03_02665.
3) 4-Hydroxy-3-polyprenylbenzoate <=> 2-Polyprenylphenol. 2-Polyprenylphenol + CO2 <=> 4-Hydroxy-3-polyprenylbenzoate (R04985, EC 4.1.1.98). Catalysed by 4-hydroxy-3-polyprenylbenzoate decarboxylase: ubiD (E1B03_01570); flavin prenyltransferase: E1B03_18490, E1B03_21015.
4) 2-Polyprenylphenol <=> 2-Polyprenyl-6-hydroxyphenol. 2-Polyprenylphenol + NADPH + H+ + Oxygen <=> 2-Polyprenyl-6-hydroxyphenol + NADP+ + H2O (R08768, EC 1.14.13.240). Catalysed by 2-polyprenylphenol 6-hydroxylase: ubiI (E1B03_21800).
5) 2-Polyprenyl-6-hydroxyphenol <=> 2-Polyprenyl-6-methoxyphenol. 2-Polyprenyl-6-hydroxyphenol + S-Adenosyl-L-methionine <=> 2-Polyprenyl-6-methoxyphenol + S-Adenosyl-L-homocysteine (R08769, EC 2.1.1.222). Catalysed by 2-polyprenyl-6-hydroxyphenyl methylase / 3-demethylubiquinone-9 3-methyltransferase: ubiG (E1B03_18125).
6) 2-Polyprenyl-6-methoxyphenol <=> 2-Methoxy-6-all-trans-polyprenyl-1,4-benzoquinol. 2-Polyprenyl-6-methoxyphenol + Oxygen <=> 2-Methoxy-6-all-trans-polyprenyl-1,4-benzoquinol + H2O (R12658, EC 1.14.13.-). Catalysed by 2-octaprenyl-6-methoxyphenol hydroxylase: ubiH (E1B03_21805).
7) 2-Methoxy-6-all-trans-polyprenyl-1,4-benzoquinol <=> 5-Methoxy-2-methyl-3-(all-trans-polyprenyl)benzene-1,4-diol. S-Adenosyl-L-methionine + 2-Methoxy-6-all-trans-polyprenyl-1,4-benzoquinol <=> S-Adenosyl-L-homocysteine + 5-Methoxy-2-methyl-3-(all-trans-polyprenyl)benzene-1,4-diol (R09737, EC 2.1.1.201). Catalysed by demethylmenaquinone methyltransferase / 2-methoxy-6-polyprenyl-1,4-benzoquinol methylase: ubiE.
8) 5-Methoxy-2-methyl-3-(all-trans-polyprenyl)benzene-1,4-diol <=> 3-Demethylubiquinol. 5-Methoxy-2-methyl-3-(all-trans-polyprenyl)benzene-1,4-diol + Reduced acceptor + Oxygen <=> 3-Demethylubiquinol + Acceptor + H2O (R12067, EC 1.14.99.60). Catalysed by 3-demethoxyubiquinol 3-hydroxylase: ubiF (E1B03_08440).
9) 3-Demethylubiquinol <=> Ubiquinol. S-Adenosyl-L-methionine + 3-Demethylubiquinol <=> S-Adenosyl-L-homocysteine + Ubiquinol (R12657, EC 2.1.1.64). Catalysed by 2-polyprenyl-6-hydroxyphenyl methylase / 3-demethylubiquinone-9 3-methyltransferase: ubiG.

C5 isoprenoid biosynthesis, non-mevalonate pathway (module M00096, complete in this genome)
1) D-Glyceraldehyde 3-phosphate + Pyruvate <=> 1-Deoxy-D-xylulose 5-phosphate. Pyruvate + D-Glyceraldehyde 3-phosphate <=> 1-Deoxy-D-xylulose 5-phosphate + CO2 (R05636, EC 2.2.1.7). Catalysed by 1-deoxy-D-xylulose-5-phosphate synthase: E1B03_06815.
2) 1-Deoxy-D-xylulose 5-phosphate <=> 2-C-Methyl-D-erythritol 4-phosphate. 2-C-Methyl-D-erythritol 4-phosphate + NADP+ <=> 1-Deoxy-D-xylulose 5-phosphate + NADPH + H+ (R05688, EC 1.1.1.267). Catalysed by 1-deoxy-D-xylulose-5-phosphate reductoisomerase: ispC (E1B03_05365).
3) 2-C-Methyl-D-erythritol 4-phosphate <=> 4-(Cytidine 5'-diphospho)-2-C-methyl-D-erythritol. 2-C-Methyl-D-erythritol 4-phosphate + CTP <=> 4-(Cytidine 5'-diphospho)-2-C-methyl-D-erythritol + Diphosphate (R05633, EC 2.7.7.60). Catalysed by 2-C-methyl-D-erythritol 4-phosphate cytidylyltransferase: ispD (E1B03_21055).
4) 4-(Cytidine 5'-diphospho)-2-C-methyl-D-erythritol <=> 2-Phospho-4-(cytidine 5'-diphospho)-2-C-methyl-D-erythritol. 4-(Cytidine 5'-diphospho)-2-C-methyl-D-erythritol + ATP <=> 2-Phospho-4-(cytidine 5'-diphospho)-2-C-methyl-D-erythritol + ADP (R05634, EC 2.7.1.148). Catalysed by 4-diphosphocytidyl-2-C-methyl-D-erythritol kinase: ispE (E1B03_14950).
5) 2-Phospho-4-(cytidine 5'-diphospho)-2-C-methyl-D-erythritol <=> 2-C-Methyl-D-erythritol 2,4-cyclodiphosphate. 2-Phospho-4-(cytidine 5'-diphospho)-2-C-methyl-D-erythritol <=> 2-C-Methyl-D-erythritol 2,4-cyclodiphosphate + CMP (R05637, EC 4.6.1.12). Catalysed by 2-C-methyl-D-erythritol 2,4-cyclodiphosphate synthase: ispF (E1B03_21050).
6) 2-C-Methyl-D-erythritol 2,4-cyclodiphosphate <=> 1-Hydroxy-2-methyl-2-butenyl 4-diphosphate. 2-C-Methyl-D-erythritol 2,4-cyclodiphosphate + 2 Reduced ferredoxin <=> 1-Hydroxy-2-methyl-2-butenyl 4-diphosphate + H2O + 2 Oxidized ferredoxin (R08689, EC 1.17.7.1). Catalysed by (E)-4-hydroxy-3-methylbut-2-enyl-diphosphate synthase: ispG (E1B03_19540). Alternatively: 1-Hydroxy-2-methyl-2-butenyl 4-diphosphate + H2O + Oxidized flavodoxin <=> 2-C-Methyl-D-erythritol 2,4-cyclodiphosphate + Reduced flavodoxin (R10859, EC 1.17.7.3). Catalysed by (E)-4-hydroxy-3-methylbut-2-enyl-diphosphate synthase: ispG.
7) 1-Hydroxy-2-methyl-2-butenyl 4-diphosphate <=> Isopentenyl diphosphate. 1-Hydroxy-2-methyl-2-butenyl 4-diphosphate + 2 Reduced ferredoxin + 2 H+ <=> Isopentenyl diphosphate + 2 Oxidized ferredoxin + H2O (R05884, EC 1.17.7.4). Catalysed by 4-hydroxy-3-methylbut-2-en-1-yl diphosphate reductase: ispH (E1B03_04650).
8) Isopentenyl diphosphate <=> Dimethylallyl diphosphate (R01123, EC 5.3.3.2). Catalysed by isopentenyl-diphosphate Delta-isomerase: E1B03_21705.

Siroheme biosynthesis, glutamyl-tRNA => siroheme (module M00846, complete in this genome)
1) L-Glutamyl-tRNA(Glu) <=> (S)-4-Amino-5-oxopentanoate. Reaction R04109 (hemA), as in step 2 of module M00121.
2) (S)-4-Amino-5-oxopentanoate <=> 5-Aminolevulinate. Reaction R02272 (hemL), as in step 3 of module M00121.
3) 5-Aminolevulinate <=> Porphobilinogen. Reaction R00036 (hemB), as in step 4 of module M00121.
4) Porphobilinogen <=> Hydroxymethylbilane. Reaction R00084 (hemC), as in step 5 of module M00121.
5) Hydroxymethylbilane <=> Uroporphyrinogen III. Reaction R03165 (hemD), as in step 6 of module M00121.
6) Uroporphyrinogen III <=> Precorrin 2. 2 S-Adenosyl-L-methionine + Uroporphyrinogen III <=> 2 S-Adenosyl-L-homocysteine + Precorrin 2 (R03194, EC 2.1.1.107). Catalysed by uroporphyrin-III C-methyltransferase / precorrin-2 dehydrogenase / sirohydrochlorin ferrochelatase: cobA (E1B03_24385); uroporphyrin-III C-methyltransferase: cobA (E1B03_08775); uroporphyrin-III C-methyltransferase: hemX (E1B03_01395).
7) Precorrin 2 <=> Sirohydrochlorin. Precorrin 2 + NAD+ <=> Sirohydrochlorin + NADH + H+ (R03947, EC 1.3.1.76). Catalysed by uroporphyrin-III C-methyltransferase / precorrin-2 dehydrogenase / sirohydrochlorin ferrochelatase: cobA.
8) Sirohydrochlorin <=> Siroheme. Siroheme + 2 H+ <=> Fe2+ + Sirohydrochlorin (R02864, EC 4.99.1.4). Catalysed by uroporphyrin-III C-methyltransferase / precorrin-2 dehydrogenase / sirohydrochlorin ferrochelatase: cobA.

Shikimate pathway, phosphoenolpyruvate + erythrose-4P => chorismate (module M00022, complete in this genome)
1) Phosphoenolpyruvate + D-Erythrose 4-phosphate <=> 2-Dehydro-3-deoxy-D-arabino-heptonate 7-phosphate. Phosphoenolpyruvate + D-Erythrose 4-phosphate + H2O <=> 2-Dehydro-3-deoxy-D-arabino-heptonate 7-phosphate + Orthophosphate (R01826, EC 2.5.1.54). Catalysed by 3-deoxy-7-phosphoheptulonate synthase: aroG (E1B03_08935), aroH (E1B03_12005), aroF (E1B03_20000).
2) 2-Dehydro-3-deoxy-D-arabino-heptonate 7-phosphate <=> 3-Dehydroquinate. 2-Dehydro-3-deoxy-D-arabino-heptonate 7-phosphate <=> 3-Dehydroquinate + Orthophosphate (R03083, EC 4.2.3.4). Catalysed by 3-dehydroquinate synthase: aroB (E1B03_24425).
3) 3-Dehydroquinate <=> 3-Dehydroshikimate. 3-Dehydroquinate <=> 3-Dehydroshikimate + H2O (R03084, EC 4.2.1.10). Catalysed by 3-dehydroquinate dehydratase I: aroD (E1B03_12060).
4) 3-Dehydroshikimate <=> Shikimate. Shikimate + NADP+ <=> 3-Dehydroshikimate + NADPH + H+ (R02413, EC 1.1.1.25, 1.1.1.282). Catalysed by shikimate dehydrogenase: aroE (E1B03_23955); quinate/shikimate dehydrogenase: ydiB (E1B03_12065).
5) Shikimate <=> Shikimate 3-phosphate. ATP + Shikimate <=> ADP + Shikimate 3-phosphate (R02412, EC 2.7.1.71). Catalysed by shikimate kinase: aroL (E1B03_06615), aroK (E1B03_24430).
6) Shikimate 3-phosphate <=> 5-O-(1-Carboxyvinyl)-3-phosphoshikimate. Phosphoenolpyruvate + Shikimate 3-phosphate <=> Orthophosphate + 5-O-(1-Carboxyvinyl)-3-phosphoshikimate (R03460, EC 2.5.1.19). Catalysed by 3-phosphoshikimate 1-carboxyvinyltransferase: aroA (E1B03_09680).
7) 5-O-(1-Carboxyvinyl)-3-phosphoshikimate <=> Chorismate. 5-O-(1-Carboxyvinyl)-3-phosphoshikimate <=> Chorismate + Orthophosphate (R01714, EC 4.2.3.5). Catalysed by chorismate synthase: aroC (E1B03_18640).

Tryptophan biosynthesis, chorismate => tryptophan (module M00023, complete in this genome)
1) Chorismate <=> Anthranilate. Chorismate + Ammonia <=> Anthranilate + Pyruvate + H2O (R00985, EC 4.1.3.27). Catalysed by anthranilate synthase component I: E1B03_14360; anthranilate synthase/phosphoribosyltransferase: trpD (E1B03_14365). Alternatively: Chorismate + L-Glutamine <=> Anthranilate + Pyruvate + L-Glutamate (R00986, EC 4.1.3.27). Catalysed by anthranilate synthase component I: E1B03_14360; anthranilate synthase/phosphoribosyltransferase: trpD.
2) Anthranilate <=> N-(5-Phospho-D-ribosyl)anthranilate. N-(5-Phospho-D-ribosyl)anthranilate + Diphosphate <=> Anthranilate + 5-Phospho-alpha-D-ribose 1-diphosphate (R01073, EC 2.4.2.18). Catalysed by anthranilate synthase/phosphoribosyltransferase: trpD.
3) N-(5-Phospho-D-ribosyl)anthranilate <=> 1-(2-Carboxyphenylamino)-1-deoxy-D-ribulose 5-phosphate (R03509, EC 5.3.1.24). Catalysed by indole-3-glycerol phosphate synthase / phosphoribosylanthranilate isomerase: trpF (E1B03_14370).
4) 1-(2-Carboxyphenylamino)-1-deoxy-D-ribulose 5-phosphate <=> Indoleglycerol phosphate. 1-(2-Carboxyphenylamino)-1-deoxy-D-ribulose 5-phosphate <=> Indoleglycerol phosphate + CO2 + H2O (R03508, EC 4.1.1.48). Catalysed by indole-3-glycerol phosphate synthase / phosphoribosylanthranilate isomerase: trpF.
5) Indoleglycerol phosphate <=> L-Tryptophan. L-Serine + Indoleglycerol phosphate <=> L-Tryptophan + D-Glyceraldehyde 3-phosphate + H2O (R02722, EC 4.2.1.20). Catalysed by tryptophan synthase alpha chain: trpA (E1B03_06065), trpA (E1B03_14380); tryptophan synthase beta chain: trpB (E1B03_06070), trpB (E1B03_14375).

Glyoxylate cycle (module M00012, complete in this genome)
1) Acetyl-CoA + Oxaloacetate <=> Citrate. Citrate + CoA <=> Acetyl-CoA + H2O + Oxaloacetate (R00351, EC 2.3.3.1, 2.3.3.5). Catalysed by citrate synthase: E1B03_08685; 2-methylcitrate synthase: prpC (E1B03_06360).
2) Citrate <=> cis-Aconitate. Citrate <=> cis-Aconitate + H2O (R01325, EC 4.2.1.3). Catalysed by aconitate hydratase: E1B03_09020, acnA (E1B03_14300); aconitate hydratase 2 / 2-methylisocitrate dehydratase: acnB (E1B03_05145).
3) cis-Aconitate <=> Isocitrate. Isocitrate <=> cis-Aconitate + H2O (R01900, EC 4.2.1.3). Catalysed by aconitate hydratase: E1B03_09020, acnA; aconitate hydratase 2 / 2-methylisocitrate dehydratase: acnB.
4) Isocitrate <=> Glyoxylate. Isocitrate <=> Succinate + Glyoxylate (R00479, EC 4.1.3.1). Catalysed by isocitrate/methylisocitrate lyase: aceA (E1B03_02510).
5) Acetyl-CoA + Glyoxylate <=> (S)-Malate. (S)-Malate + CoA <=> Acetyl-CoA + H2O + Glyoxylate (R00472, EC 2.3.3.9). Catalysed by malate synthase: aceB (E1B03_02505).
6) (S)-Malate <=> Oxaloacetate. (S)-Malate + NAD+ <=> Oxaloacetate + NADH + H+ (R00342, EC 1.1.1.37). Catalysed by malate dehydrogenase: mdh (E1B03_23715).

Threonine biosynthesis, aspartate => homoserine => threonine (module M00018, complete in this genome)
1) L-Aspartate <=> 4-Phospho-L-aspartate. ATP + L-Aspartate <=> ADP + 4-Phospho-L-aspartate (R00480, EC 2.7.2.4). Catalysed by aspartate kinase: lysC (E1B03_02580), lysC (E1B03_14975); bifunctional aspartokinase / homoserine dehydrogenase 1: thrA (E1B03_04545); bifunctional aspartokinase / homoserine dehydrogenase 2: E1B03_02110.
2) 4-Phospho-L-aspartate <=> L-Aspartate 4-semialdehyde. L-Aspartate 4-semialdehyde + Orthophosphate + NADP+ <=> 4-Phospho-L-aspartate + NADPH + H+ (R02291, EC 1.2.1.11). Catalysed by aspartate-semialdehyde dehydrogenase: asd (E1B03_24620).
3) L-Aspartate 4-semialdehyde <=> L-Homoserine. L-Homoserine + NAD+ <=> L-Aspartate 4-semialdehyde + NADH + H+ (R01773, EC 1.1.1.3). Catalysed by bifunctional aspartokinase / homoserine dehydrogenase 1: thrA; bifunctional aspartokinase / homoserine dehydrogenase 2: E1B03_02110. Alternatively: L-Homoserine + NADP+ <=> L-Aspartate 4-semialdehyde + NADPH + H+ (R01775, EC 1.1.1.3). Catalysed by bifunctional aspartokinase / homoserine dehydrogenase 1: thrA; bifunctional aspartokinase / homoserine dehydrogenase 2: E1B03_02110.
4) L-Homoserine <=> O-Phospho-L-homoserine. ATP + L-Homoserine <=> ADP + O-Phospho-L-homoserine (R01771, EC 2.7.1.39). Catalysed by homoserine kinase: thrB (E1B03_04550).
5) O-Phospho-L-homoserine <=> L-Threonine. O-Phospho-L-homoserine + H2O <=> L-Threonine + Orthophosphate (R01466, EC 4.2.3.1). Catalysed by threonine synthase: thrC (E1B03_04555).

Pantothenate biosynthesis, valine/L-aspartate => pantothenate (module M00119, complete in this genome)
1) L-Valine <=> 3-Methyl-2-oxobutanoic acid. Reaction R01214 (E1B03_01240), as in step 5 of module M00019.
2) 3-Methyl-2-oxobutanoic acid <=> 2-Dehydropantoate. 5,10-Methylenetetrahydrofolate + 3-Methyl-2-oxobutanoic acid + H2O <=> Tetrahydrofolate + 2-Dehydropantoate (R01226, EC 2.1.2.11). Catalysed by 3-methyl-2-oxobutanoate hydroxymethyltransferase: panB (E1B03_05215).
3) 2-Dehydropantoate <=> (R)-Pantoate. (R)-Pantoate + NADP+ <=> 2-Dehydropantoate + NADPH + H+ (R02472, EC 1.1.1.169). Catalysed by 2-dehydropantoate 2-reductase: panE (E1B03_06845).
4) New starting compound: L-Aspartate <=> beta-Alanine. L-Aspartate <=> beta-Alanine + CO2 (R00489, EC 4.1.1.11). Catalysed by aspartate 1-decarboxylase: panD (E1B03_05200).
5) (R)-Pantoate + beta-Alanine <=> Pantothenate. ATP + (R)-Pantoate + beta-Alanine <=> AMP + Diphosphate + Pantothenate (R02473, EC 6.3.2.1). Catalysed by pantoate--beta-alanine ligase: panC (E1B03_05205).

Leucine biosynthesis, 2-oxoisovalerate => 2-oxoisocaproate (module M00432, complete in this genome)
1) 3-Methyl-2-oxobutanoic acid + Acetyl-CoA <=> alpha-Isopropylmalate. alpha-Isopropylmalate + CoA <=> Acetyl-CoA + 3-Methyl-2-oxobutanoic acid + H2O (R01213, EC 2.3.3.13). Catalysed by 2-isopropylmalate synthase: leuA (E1B03_04920).
2) alpha-Isopropylmalate <=> (2R,3S)-3-Isopropylmalate. alpha-Isopropylmalate <=> 2-Isopropylmaleate + H2O (R03968, EC 4.2.1.33). Catalysed by 3-isopropylmalate/(R)-2-methylmalate dehydratase large subunit: leuC (E1B03_04910); 3-isopropylmalate/(R)-2-methylmalate dehydratase small subunit: leuD (E1B03_04905). Then: (2R,3S)-3-Isopropylmalate <=> 2-Isopropylmaleate + H2O (R04001, EC 4.2.1.33). Catalysed by 3-isopropylmalate/(R)-2-methylmalate dehydratase large subunit: leuC; 3-isopropylmalate/(R)-2-methylmalate dehydratase small subunit: leuD.
